One subsystem of Bifidobacterium longum infantis ATCC 15697 (SysBioengLab/iLR578), a genome-scale metabolic model of Bifidobacterium longum subsp. infantis: 117 reactions and 57 genes.

1. S-Propane-1,2-diol facilitated transport
   (S)-propane-1,2-diol [extracellular space] ⇌ (S)-propane-1,2-diol [cytosol]

2. 4-aminobenzoic acid transport via proton symport
   4-Aminobenzoate [extracellular space] + H+ [extracellular space] → 4-Aminobenzoate [cytosol] + H+ [cytosol]

3. Acetaldehyde Reversible Transport
   acetaldehyde [extracellular space] ⇌ acetaldehyde [cytosol]

4. N-acetylneuraminic acid uptake via ABC transporter
   N-acetylneuraminate [extracellular space] + ATP [cytosol] + H2O [cytosol] → N-acetylneuraminate [cytosol] + ADP [cytosol] + H+ [cytosol] + phosphate [cytosol]

5. Acetate Reversible Transport via Proton Symport, EC 2.7.8.7
   acetate [extracellular space] + H+ [extracellular space] ⇌ acetate [cytosol] + H+ [cytosol]

6. adenine transport in via proton symport, reversible
   Adenine [extracellular space] + H+ [extracellular space] ⇌ Adenine [cytosol] + H+ [cytosol]

7. L-alanyl-L-aspartate transport via ABC system
   L-alanyl-L-aspartate [extracellular space] + ATP [cytosol] + H2O [cytosol] → ADP [cytosol] + L-alanyl-L-aspartate [cytosol] + H+ [cytosol] + phosphate [cytosol]
   Genes: Blon_1480 or Blon_2008 or Blon_2420 or (Blon_0053 and Blon_0055 and Blon_0056) or Blon_0832 or Blon_0872

8. L-alanyl-L-glutamine transport via ABC system
   L-alanyl-L-glutamine [extracellular space] + ATP [cytosol] + H2O [cytosol] → ADP [cytosol] + L-alanyl-L-glutamine [cytosol] + H+ [cytosol] + phosphate [cytosol]
   Genes: Blon_1480 or Blon_2008 or Blon_2420 or (Blon_0053 and Blon_0055 and Blon_0056) or Blon_0832 or Blon_0872

9. L-alanyl-L-glutamate transport via ABC system
   L-alanyl-L-glutamate [extracellular space] + ATP [cytosol] + H2O [cytosol] → ADP [cytosol] + L-alanyl-L-glutamate [cytosol] + H+ [cytosol] + phosphate [cytosol]
   Genes: Blon_1480 or Blon_2008 or Blon_2420 or (Blon_0053 and Blon_0055 and Blon_0056) or Blon_0832 or Blon_0872

10. L-alanylglycine transport via ABC system
   L-alanylglycine [extracellular space] + ATP [cytosol] + H2O [cytosol] → ADP [cytosol] + L-alanylglycine [cytosol] + H+ [cytosol] + phosphate [cytosol]
   Genes: Blon_1480 or Blon_2008 or Blon_2420 or (Blon_0053 and Blon_0055 and Blon_0056) or Blon_0832 or Blon_0872

11. L-alanyl-L-histidine transport via ABC system
   L-alanyl-L-histidine [extracellular space] + ATP [cytosol] + H2O [cytosol] → ADP [cytosol] + L-alanyl-L-histidine [cytosol] + H+ [cytosol] + phosphate [cytosol]
   Genes: Blon_1480 or Blon_2008 or Blon_2420 or (Blon_0053 and Blon_0055 and Blon_0056) or Blon_0832 or Blon_0872

12. L-alanyl-L-leucine transport via ABC system
   L-alanyl-L-leucine [extracellular space] + ATP [cytosol] + H2O [cytosol] → ADP [cytosol] + L-alanyl-L-leucine [cytosol] + H+ [cytosol] + phosphate [cytosol]
   Genes: Blon_1480 or Blon_2008 or Blon_2420 or (Blon_0053 and Blon_0055 and Blon_0056) or Blon_0832 or Blon_0872

13. L-alanyl-L-threonine transport via ABC system
   L-alanyl-L-threonine [extracellular space] + ATP [cytosol] + H2O [cytosol] → ADP [cytosol] + L-alanyl-L-threonine [cytosol] + H+ [cytosol] + phosphate [cytosol]
   Genes: Blon_1480 or Blon_2008 or Blon_2420 or (Blon_0053 and Blon_0055 and Blon_0056) or Blon_0832 or Blon_0872

14. L-Alanine Reversible Transport via Proton Symport
   L-alanine [extracellular space] + H+ [extracellular space] ⇌ L-alanine [cytosol] + H+ [cytosol]

15. arbutin transport via PEP:Pyr PTS
   Arbutin [extracellular space] + Phosphoenolpyruvate [cytosol] → Arbutin 6-phosphate [cytosol] + pyruvate [cytosol]
   Genes: Blon_0178 and Blon_2183

16. L-arganine reversible transport via proton symport
   L-argininium(1+) [extracellular space] + H+ [extracellular space] ⇌ L-argininium(1+) [cytosol] + H+ [cytosol]

17. L-asparagine reversible transport via proton symport
   L-asparagine [extracellular space] + H+ [extracellular space] ⇌ L-asparagine [cytosol] + H+ [cytosol]

18. L-aspartate reversible transport via proton symport
   L-aspartate(1-) [extracellular space] + H+ [extracellular space] ⇌ L-aspartate(1-) [cytosol] + H+ [cytosol]

19. calcium transport via ABC system, EC 3.6.3.8
   ATP [cytosol] + calcium(2+) [extracellular space] + H2O [cytosol] → ADP [cytosol] + calcium(2+) [cytosol] + H+ [cytosol] + phosphate [cytosol]

20. cadmium transport out via ABC system, EC 3.6.3.3, 3.6.3.46
   ATP [cytosol] + Cadmium [cytosol] + H2O [cytosol] → ADP [cytosol] + Cadmium [extracellular space] + H+ [cytosol] + phosphate [cytosol]
   Genes: Blon_1851 or Blon_1852 or Blon_0251

21. L-cysteinylglycine transport via ABC system
   ATP [cytosol] + L-cysteinylglycine [extracellular space] + H2O [cytosol] → ADP [cytosol] + L-cysteinylglycine [cytosol] + H+ [cytosol] + phosphate [cytosol]
   Genes: Blon_1480 or Blon_2008 or Blon_2420 or (Blon_0053 and Blon_0055 and Blon_0056) or Blon_0832 or Blon_0872

22. Chitobiose transport via ABC system
   ATP [cytosol] + N,N-diacetylchitobiose [extracellular space] + H2O [cytosol] → ADP [cytosol] + N,N-diacetylchitobiose [cytosol] + H+ [cytosol] + phosphate [cytosol]

23. CO2 Transporter via Diffusion
   CO2 [extracellular space] ⇌ CO2 [cytosol]

24. cobalt transport in/out via permease (no H+)
   Co2+ [cytosol] ⇌ Co2+ [extracellular space]
   Genes: Blon_1010

25. L-cysteine reversible transport via proton symport, EC 2.5.1.47, 2.5.1.65
   L-cysteine [extracellular space] + H+ [extracellular space] ⇌ L-cysteine [cytosol] + H+ [cytosol]

26. Dextrin uptake via ABC transporter
   ATP [cytosol] + Dextrin [extracellular space] + H2O [cytosol] → ADP [cytosol] + Dextrin [cytosol] + H+ [cytosol] + phosphate [cytosol]

27. Ethanol Reversible Transport
   ethanol [extracellular space] ⇌ ethanol [cytosol]

28. iron (II) transport via ABC system
   ATP [cytosol] + Fe2+ [extracellular space] + H2O [cytosol] → ADP [cytosol] + Fe2+ [cytosol] + H+ [cytosol] + phosphate [cytosol]
   Genes: Blon_1648

29. iron (III) transport via ABC system, EC 3.6.3.30
   ATP [cytosol] + Fe3+ [extracellular space] + H2O [cytosol] → ADP [cytosol] + Fe3+ [cytosol] + H+ [cytosol] + phosphate [cytosol]

30. Folate secretion
   Folate [cytosol] → Folate [extracellular space]

31. formate transport in via proton symport
   Formate [extracellular space] + H+ [extracellular space] ⇌ Formate [cytosol] + H+ [cytosol]

32. D-fructose transport in via proton symport reversible
   D-Fructose [extracellular space] + H+ [extracellular space] ⇌ D-Fructose [cytosol] + H+ [cytosol]

33. L-fucose transport via proton symport (2 per proton)
   2 L-fucose [extracellular space] + H+ [extracellular space] ⇌ 2 L-fucose [cytosol] + H+ [cytosol]

34. D-galactose transport via ABC system, EC 5.3.1.9
   ATP [cytosol] + D-Galactose [extracellular space] + H2O [cytosol] → ADP [cytosol] + D-Galactose [cytosol] + H+ [cytosol] + phosphate [cytosol]

35. D-Galactose Transport via Proton Symport
   D-Galactose [extracellular space] + 2 H+ [extracellular space] ⇌ D-Galactose [cytosol] + 2 H+ [cytosol]
   Genes: Blon_0431

36. Glycoaldehydye reversible transport
   glycolaldehyde [extracellular space] ⇌ glycolaldehyde [cytosol]

37. glucuronate transport in via proton symport
   D-glucuronate [extracellular space] + H+ [extracellular space] ⇌ D-glucuronate [cytosol] + H+ [cytosol]

38. L-glutamine reversible transport via proton symport
   L-glutamine [extracellular space] + H+ [extracellular space] ⇌ L-glutamine [cytosol] + H+ [cytosol]

39. L-glutamate transport via proton symport, reversible
   L-glutamate(1-) [extracellular space] + H+ [extracellular space] ⇌ L-glutamate(1-) [cytosol] + H+ [cytosol]

40. Glycyl-L-asparagine transport via ABC system
   ATP [cytosol] + Glycyl-L-asparagine [extracellular space] + H2O [cytosol] → ADP [cytosol] + Glycyl-L-asparagine [cytosol] + H+ [cytosol] + phosphate [cytosol]
   Genes: Blon_1480 or Blon_2008 or Blon_2420 or (Blon_0053 and Blon_0055 and Blon_0056) or Blon_0832 or Blon_0872

41. Glycyl-L-aspartate transport via ABC system
   ATP [cytosol] + Glycyl-L-aspartate [extracellular space] + H2O [cytosol] → ADP [cytosol] + Glycyl-L-aspartate [cytosol] + H+ [cytosol] + phosphate [cytosol]
   Genes: Blon_1480 or Blon_2008 or Blon_2420 or (Blon_0053 and Blon_0055 and Blon_0056) or Blon_0832 or Blon_0872

42. Gly-Cys ABC transporter
   ATP [cytosol] + Gly-Cys [extracellular space] + H2O [cytosol] → ADP [cytosol] + Gly-Cys [cytosol] + H+ [cytosol] + phosphate [cytosol]
   Genes: Blon_1480 or Blon_2008 or Blon_2420 or (Blon_0053 and Blon_0055 and Blon_0056) or Blon_0832 or Blon_0872

43. Glycyl-L-glutamine transport via ABC system
   ATP [cytosol] + Glycyl-L-glutamine [extracellular space] + H2O [cytosol] → ADP [cytosol] + Glycyl-L-glutamine [cytosol] + H+ [cytosol] + phosphate [cytosol]
   Genes: Blon_1480 or Blon_2008 or Blon_2420 or (Blon_0053 and Blon_0055 and Blon_0056) or Blon_0832 or Blon_0872

44. Glycyl-L-glutamate transport via ABC system
   ATP [cytosol] + Glycyl-L-glutamate [extracellular space] + H2O [cytosol] → ADP [cytosol] + Glycyl-L-glutamate [cytosol] + H+ [cytosol] + phosphate [cytosol]
   Genes: Blon_1480 or Blon_2008 or Blon_2420 or (Blon_0053 and Blon_0055 and Blon_0056) or Blon_0832 or Blon_0872

45. Transport of Glycylleucine by the Apical Pept1 Amino Acid Transporters
   Glycylleucine [extracellular space] + H+ [extracellular space] → Glycylleucine [cytosol] + H+ [cytosol]
   Genes: Blon_1480 or Blon_2008 or Blon_2420 or (Blon_0053 and Blon_0055 and Blon_0056) or Blon_0832 or Blon_0872

46. Glycyl-L-methionine transport via ABC system
   ATP [cytosol] + Glycyl-L-methionine [extracellular space] + H2O [cytosol] → ADP [cytosol] + Glycyl-L-methionine [cytosol] + H+ [cytosol] + phosphate [cytosol]
   Genes: Blon_1480 or Blon_2008 or Blon_2420 or (Blon_0053 and Blon_0055 and Blon_0056) or Blon_0832 or Blon_0872

47. Glycyl-L-phenylalanine transport via ABC system
   ATP [cytosol] + Glycylphenylalanine [extracellular space] + H2O [cytosol] → ADP [cytosol] + Glycylphenylalanine [cytosol] + H+ [cytosol] + phosphate [cytosol]
   Genes: Blon_1480 or Blon_2008 or Blon_2420 or (Blon_0053 and Blon_0055 and Blon_0056) or Blon_0832 or Blon_0872

48. Glycyl-L-proline transport via ABC system
   ATP [cytosol] + Glycylproline [extracellular space] + H2O [cytosol] → ADP [cytosol] + Glycylproline [cytosol] + H+ [cytosol] + phosphate [cytosol]
   Genes: Blon_1480 or Blon_2008 or Blon_2420 or (Blon_0053 and Blon_0055 and Blon_0056) or Blon_0832 or Blon_0872

49. Glycyl-L-tyrosine transport via ABC system
   ATP [cytosol] + Glycyl-L-tyrosine [extracellular space] + H2O [cytosol] → ADP [cytosol] + Glycyl-L-tyrosine [cytosol] + H+ [cytosol] + phosphate [cytosol]
   Genes: Blon_1480 or Blon_2008 or Blon_2420 or (Blon_0053 and Blon_0055 and Blon_0056) or Blon_0832 or Blon_0872

50. Glycine Reversible Transport via Proton Symport
   Glycine [extracellular space] + H+ [extracellular space] ⇌ Glycine [cytosol] + H+ [cytosol]

51. H2O Transport via Diffusion
   H2O [extracellular space] ⇌ H2O [cytosol]

52. Mercury (Hg+2) ABC transporter
   ATP [cytosol] + H2O [cytosol] + Hg2+ [cytosol] → ADP [cytosol] + H+ [cytosol] + Hg2+ [extracellular space] + phosphate [cytosol]
   Genes: Blon_1851 or Blon_0251

53. L-histidine reversible transport via proton symport, EC 2.7.1.1, 2.7.1.4
   H+ [extracellular space] + L-histidine [extracellular space] ⇌ H+ [cytosol] + L-histidine [cytosol]

54. H+/K+ Gastric/Non-Gastric P-ATPase And ABC ATPase, EC 3.6.3.10, 3.6.3.12
   ATP [cytosol] + H2O [cytosol] + potassium [extracellular space] → ADP [cytosol] + H+ [extracellular space] + potassium [cytosol] + phosphate [cytosol]

55. Hypoxanthine Transport
   Hypoxanthine [extracellular space] ⇌ Hypoxanthine [cytosol]
   Genes: Blon_2269

56. L-isoleucine reversible transport via proton symport
   H+ [extracellular space] + L-isoleucine [extracellular space] ⇌ H+ [cytosol] + L-isoleucine [cytosol]
   Genes: Blon_1094

57. Inulin import through ABC transport system
   ATP [cytosol] + H2O [cytosol] + Chicory inulin, 30 monosaccharide units (29 fru, 1 glc) on average [extracellular space] → ADP [cytosol] + H+ [cytosol] + Chicory inulin, 30 monosaccharide units (29 fru, 1 glc) on average [cytosol] + phosphate [cytosol]

58. L-leucine reversible transport via proton symport
   H+ [extracellular space] + L-leucine [extracellular space] ⇌ H+ [cytosol] + L-leucine [cytosol]
   Genes: Blon_1094

59. L-lysine reversible transport via proton symport
   H+ [extracellular space] + L-lysinium(1+) [extracellular space] ⇌ H+ [cytosol] + L-lysinium(1+) [cytosol]

60. L-Lactate Reversible Transport via Proton Symport, EC 1.1.1.86
   H+ [extracellular space] + (S)-lactate [extracellular space] ⇌ H+ [cytosol] + (S)-lactate [cytosol]

61. maltohexaose transport via ABC system, EC 3.6.3.19
   ATP [cytosol] + H2O [cytosol] + Maltohexaose [extracellular space] → ADP [cytosol] + H+ [cytosol] + Maltohexaose [cytosol] + phosphate [cytosol]
   Genes: Blon_2475

62. Maltotriose transport via ABC system, EC 3.6.3.19
   ATP [cytosol] + H2O [cytosol] + maltotriose [extracellular space] → ADP [cytosol] + H+ [cytosol] + maltotriose [cytosol] + phosphate [cytosol]
   Genes: Blon_2475

63. maltose transport via ABC system, EC 3.6.3.19
   ATP [cytosol] + H2O [cytosol] + Maltose [extracellular space] → ADP [cytosol] + H+ [cytosol] + Maltose [cytosol] + phosphate [cytosol]
   Genes: (Blon_2444 and Blon_2456 and Blon_2457 and Blon_2458 and Blon_0044 and Blon_0045) or (Blon_2444 and Blon_0044 and Blon_0045) or (Blon_2456 and Blon_2457 and Blon_2458) or Blon_2475

64. mannotriose transport via ABC transporter
   ATP [cytosol] + H2O [cytosol] + mannotriose (beta-1,4) [extracellular space] → ADP [cytosol] + H+ [cytosol] + mannotriose (beta-1,4) [cytosol] + phosphate [cytosol]

65. melibiose transport via ABC system (import)
   ATP [cytosol] + H2O [cytosol] + Melibiose [extracellular space] → ADP [cytosol] + H+ [cytosol] + Melibiose [cytosol] + phosphate [cytosol]

66. L-methionyl-L-alanine transport via ABC system
   ATP [cytosol] + H2O [cytosol] + L-methionyl-L-alanine [extracellular space] → ADP [cytosol] + H+ [cytosol] + L-methionyl-L-alanine [cytosol] + phosphate [cytosol]
   Genes: Blon_1480 or Blon_2008 or Blon_2420 or (Blon_0053 and Blon_0055 and Blon_0056) or Blon_0832 or Blon_0872

67. D-methionine transport via ABC system
   ATP [cytosol] + H2O [cytosol] + D-Methionine [extracellular space] → ADP [cytosol] + H+ [cytosol] + D-Methionine [cytosol] + phosphate [cytosol]
   Genes: Blon_1719 and Blon_1721

68. L-methionine S-oxide transport via ABC system
   ATP [cytosol] + H2O [cytosol] + L-Methionine Sulfoxide [extracellular space] → ADP [cytosol] + H+ [cytosol] + L-Methionine Sulfoxide [cytosol] + phosphate [cytosol]
   Genes: Blon_1719 and Blon_1721

69. L-methionine-S-oxide reductase, reversible, EC 1.8.4.13, 1.8.4.14
   L-Methionine Sulfoxide + Reduced thioredoxin ⇌ H2O + L-methionine + Oxidized thioredoxin  (cytosol)
   Genes: Blon_0089

70. L-methionine R-oxide transport via ABC system
   ATP [cytosol] + H2O [cytosol] + L-methionine-R-sulfoxide [extracellular space] → ADP [cytosol] + H+ [cytosol] + L-methionine-R-sulfoxide [cytosol] + phosphate [cytosol]
   Genes: Blon_1719 and Blon_1721

71. L-methionine transport via ABC system, EC 2.7.7.60
   ATP [cytosol] + H2O [cytosol] + L-methionine [extracellular space] → ADP [cytosol] + H+ [cytosol] + L-methionine [cytosol] + phosphate [cytosol]
   Genes: Blon_1719 and Blon_1721

72. manganese transport in via proton symport
   H+ [extracellular space] + Mn2+ [extracellular space] → H+ [cytosol] + Mn2+ [cytosol]
   Genes: Blon_0444

73. Transport of Thf, Extracellular
   5-Methyltetrahydrofolate [cytosol] → 5-Methyltetrahydrofolate [extracellular space]

74. Nicotinic acid transport by proton symport reversible
   H+ [cytosol] + Nicotinate [cytosol] ⇌ H+ [extracellular space] + Nicotinate [extracellular space]

75. Sodium Proton Antiporter (H:Na Is 1:1)
   H+ [extracellular space] + Sodium [cytosol] ⇌ H+ [cytosol] + Sodium [extracellular space]
   Genes: Blon_1705 or Blon_2462

76. Transport of Ammonium ion, EC 3.2.1.18
   Ammonium [extracellular space] ⇌ Ammonium [cytosol]
   Genes: Blon_0223

77. O2 Transport (Diffusion)
   O2 [extracellular space] ⇌ O2 [cytosol]

78. Oxalate secretion by diffusion
   oxalate(2-) [cytosol] → oxalate(2-) [extracellular space]

79. Lead (Pb+2) ABC transporter
   ATP [cytosol] + H2O [cytosol] + Lead [cytosol] → ADP [cytosol] + H+ [cytosol] + Lead [extracellular space] + phosphate [cytosol]
   Genes: Blon_1851 or Blon_0251

80. Transport of Orthophosphate, EC 3.2.1.18
   H+ [extracellular space] + phosphate [extracellular space] ⇌ H+ [cytosol] + phosphate [cytosol]
   Genes: Blon_1635

81. Pantothenate sodium symporter
   Sodium [extracellular space] + (R)-Pantothenate [extracellular space] → Sodium [cytosol] + (R)-Pantothenate [cytosol]

82. raffinose transport via ABC system (import)
   ATP [cytosol] + H2O [cytosol] + Raffinose [extracellular space] → ADP [cytosol] + H+ [cytosol] + phosphate [cytosol] + Raffinose [cytosol]

83. riboflavin transport in via proton symport reversible
   H+ [extracellular space] + Riboflavin [extracellular space] ⇌ H+ [cytosol] + Riboflavin [cytosol]
   Genes: Blon_0723

84. D-ribose transport via ABC system, EC 3.6.3.17
   ATP [cytosol] + H2O [cytosol] + D-ribose [extracellular space] → ADP [cytosol] + H+ [cytosol] + phosphate [cytosol] + D-ribose [cytosol]

85. L-rhamnose transport via proton symport
   H+ [extracellular space] + L-Rhamnose [extracellular space] ⇌ H+ [cytosol] + L-Rhamnose [cytosol]

86. salicin transport via PEP:Pyr PTS
   Phosphoenolpyruvate [cytosol] + Salicin [extracellular space] → pyruvate [cytosol] + Salicin 6-phosphate [cytosol]
   Genes: Blon_0178 and Blon_2183

87. L-serine reversible transport via proton symport
   H+ [extracellular space] + L-serine [extracellular space] ⇌ H+ [cytosol] + L-serine [cytosol]

88. sulfate transport in via proton symport
   H+ [extracellular space] + sulfate [extracellular space] ⇌ H+ [cytosol] + sulfate [cytosol]

89. stachyose transport via ABC system (import)
   ATP [cytosol] + H2O [cytosol] + Stachyose [extracellular space] → ADP [cytosol] + H+ [cytosol] + phosphate [cytosol] + Stachyose [cytosol]

90. succinate transport via proton symport
   H+ [extracellular space] + Succinate [extracellular space] ⇌ H+ [cytosol] + Succinate [cytosol]

91. sucrose transport in via proton symport
   H+ [extracellular space] + Sucrose [extracellular space] → H+ [cytosol] + Sucrose [cytosol]

92. Tetrahydrofolate secretion
   5,6,7,8-Tetrahydrofolate [cytosol] → 5,6,7,8-Tetrahydrofolate [extracellular space]

93. L-threonine reversible transport via proton symport
   H+ [extracellular space] + L-threonine [extracellular space] ⇌ H+ [cytosol] + L-threonine [cytosol]

94. trehalose  transport via ABC system
   ATP [cytosol] + H2O [cytosol] + Trehalose [extracellular space] → ADP [cytosol] + H+ [cytosol] + phosphate [cytosol] + Trehalose [cytosol]

95. L-tryptophan reversible transport via proton symport
   H+ [extracellular space] + L-tryptophan [extracellular space] ⇌ H+ [cytosol] + L-tryptophan [cytosol]
   Genes: Blon_2439

96. uracil transport in via proton symport
   H+ [extracellular space] + uracil [extracellular space] → H+ [cytosol] + uracil [cytosol]

97. Urea Transport via Facilitate Diffusion
   Urea [extracellular space] ⇌ Urea [cytosol]

98. L-valine reversible transport via proton symport
   H+ [extracellular space] + L-valine [extracellular space] ⇌ H+ [cytosol] + L-valine [cytosol]
   Genes: Blon_1094

99. xanthine transport in via proton symport
   H+ [extracellular space] + Xanthine [extracellular space] ⇌ H+ [cytosol] + Xanthine [cytosol]
   Genes: Blon_0145 or Blon_1618

100. zinc transport via ABC system, EC 3.6.3.5
   ATP [cytosol] + H2O [cytosol] + Zinc [extracellular space] → ADP [cytosol] + H+ [cytosol] + phosphate [cytosol] + Zinc [cytosol]
   Genes: (Blon_1756 and Blon_1757 and Blon_1758) or (Blon_1757 and Blon_1758 and Blon_1963)

101. Major Facilitator(MFS) TCDB:2.A.1.14.6
   Chloride [extracellular space] ⇌ Chloride [cytosol]
   Genes: Blon_0124 or Blon_1710

102. lactose permease (import)
   H+ [extracellular space] + Lactose [extracellular space] → H+ [cytosol] + Lactose [cytosol]
   Genes: Blon_2331

103. TRAN_mglx
   Methylglyoxal [cytosol] → Methylglyoxal [extracellular space]

104. TRAN_lactgsh
   (R)-S-Lactoyglutathione [cytosol] → (R)-S-Lactoyglutathione [extracellular space]

105. TRAN_gsh
   Glutathione [cytosol] → Glutathione [extracellular space]

106. Urea transport via ABC system (periplasm)
   ATP [cytosol] + H2O [cytosol] + Urea [extracellular space] → ADP [cytosol] + H+ [cytosol] + phosphate [cytosol] + Urea [cytosol]
   Genes: Blon_0104 and Blon_0105 and Blon_0106 and Blon_0107 and Blon_0108 and Blon_109

107. ABC transport of Lacto-N-biose
   ATP [cytosol] + H2O [cytosol] + Lacto-N-Biose [extracellular space] → ADP [cytosol] + H+ [cytosol] + phosphate [cytosol] + Lacto-N-Biose [cytosol]
   Genes: (Blon_2177 or Blon_0883) and Blon_2475 Closed in the default model.

108. ABC transport of Galacto-N-biose
   ATP [cytosol] + H2O [cytosol] + Galacto-N-Biose [extracellular space] → ADP [cytosol] + H+ [cytosol] + phosphate [cytosol] + Galacto-N-Biose [cytosol]
   Genes: (Blon_2177 or Blon_2350 or Blon_0883) and Blon_2475

109. ABC transport of Lacto-N-tetraose
   ATP [cytosol] + H2O [cytosol] + Lacto-N-tetraose [extracellular space] → ADP [cytosol] + H+ [cytosol] + phosphate [cytosol] + Lacto-N-tetraose [cytosol]
   Genes: (Blon_2177 or Blon_2344 or Blon_2347) and Blon_2475

110. ABC transport of Lacto-N-neotetraose
   ATP [cytosol] + H2O [cytosol] + Lacto-N-neotetraose [extracellular space] → ADP [cytosol] + H+ [cytosol] + phosphate [cytosol] + Lacto-N-neotetraose [cytosol]
   Genes: (Blon_2177 or Blon_2344 or Blon_2347) and Blon_2475

111. ABC transport of 2-Fucosyllactose
   ATP [cytosol] + H2O [cytosol] + 2-fucosyllactose [extracellular space] → ADP [cytosol] + H+ [cytosol] + phosphate [cytosol] + 2-fucosyllactose [cytosol]
   Genes: (Blon_0343 or Blon_2202) and Blon_2475

112. ABC transport of 3-Fucosyllactose
   ATP [cytosol] + H2O [cytosol] + 3-fucosyllactose [extracellular space] → ADP [cytosol] + H+ [cytosol] + phosphate [cytosol] + 3-fucosyllactose [cytosol]
   Genes: (Blon_0343 or Blon_2202) and Blon_2475

113. MFS permease of 6-Sialyllactose
   ATP [cytosol] + H2O [cytosol] + 6-sialyllactose [extracellular space] → ADP [cytosol] + H+ [cytosol] + phosphate [cytosol] + 6-sialyllactose [cytosol]
   Genes: Blon_2475

114. Copper transport via ABC system, EC 3.6.3.4
   ATP [cytosol] + Cu2+ [extracellular space] + H2O [cytosol] → ADP [cytosol] + Cu2+ [cytosol] + H+ [cytosol] + phosphate [cytosol]
   Genes: Blon_1851 or Blon_1852 or Blon_0251

115. Copper export via ATPase, EC 3.6.3, 3.6.3.4
   ATP [cytosol] + Cu2+ [cytosol] + H2O [cytosol] → ADP [cytosol] + Cu2+ [extracellular space] + H+ [cytosol] + phosphate [cytosol]
   Genes: Blon_1851 or Blon_1852 or Blon_0251

116. magnesium transport via ABC system, EC 3.6.3.2
   ATP [cytosol] + H2O [cytosol] + magnesium [extracellular space] → ADP [cytosol] + H+ [cytosol] + magnesium [cytosol] + phosphate [cytosol]

117. magnesium transport in/out via permease (no H+)
   magnesium [cytosol] ⇌ magnesium [extracellular space]
   Genes: Blon_1010

Subsystem: Transport, extracellular